One subsystem of AGORA2 Klebsiella pneumoniae subsp pneumoniae KPNIH21, a genome-scale metabolic model of Klebsiella pneumoniae subsp pneumoniae KPNIH21, version 2.01: 20 reactions and 32 genes.
Reactions are grouped by the subsystem they have in other AGORA2 strains.

1. acetyl-CoA C-acyltransferase (butanoyl-CoA) (r), EC 2.3.1.16
   Acetyl-CoA + Butanoyl-CoA ⇌ 3-Oxohexanoyl-CoA + CoA  (cytoplasm)
   Genes: KPNIH21_RS14775 or WP_004151639.1 or KPNIH21_RS18960 or KPNIH21_RS08145 or KPNIH21_RS24245 or KPNIH21_RS13870 or KPNIH21_RS13870 or WP_002916052.1 or WP_002913358.1 or WP_004151558.1 or KPNIH21_RS19915 or KPNIH21_RS18960 or KPNIH21_RS08145 or KPNIH21_RS14775 or KPNIH21_RS24245 or WP_004151578.1 or WP_004151182.1 or WP_004152058.1

2. acetyl-CoA C-acyltransferase (hexanoyl-CoA) (r), EC 2.3.1.16
   Acetyl-CoA + Hexanoyl-CoA (n-C6:0CoA) ⇌ 3-Oxooctanoyl-CoA + CoA  (cytoplasm)
   Genes: KPNIH21_RS13870 or KPNIH21_RS24245 or KPNIH21_RS08145 or WP_004151639.1 or KPNIH21_RS18960 or KPNIH21_RS14775

3. acetyl-CoA C-acyltransferase (octanoyl-CoA) (r), EC 2.3.1.16
   Acetyl-CoA + Octanoyl-CoA (n-C8:0CoA) ⇌ 3-Oxodecanoyl-CoA + CoA  (cytoplasm)
   Genes: WP_004151639.1 or KPNIH21_RS08145 or KPNIH21_RS18960 or KPNIH21_RS14775 or KPNIH21_RS13870 or KPNIH21_RS24245

4. acetyl-CoA C-acyltransferase (decanoyl-CoA) (r), EC 2.3.1.16
   Acetyl-CoA + Decanoyl-CoA (n-C10:0CoA) ⇌ 3-Oxododecanoyl-CoA + CoA  (cytoplasm)
   Genes: KPNIH21_RS14775 or KPNIH21_RS08145 or WP_004151639.1 or KPNIH21_RS18960 or KPNIH21_RS24245 or KPNIH21_RS13870

5. acetyl-CoA C-acyltransferase (dodecanoyl-CoA) (r), EC 2.3.1.16
   Acetyl-CoA + Dodecanoyl-CoA (n-C12:0CoA) ⇌ 3-Oxotetradecanoyl-CoA + CoA  (cytoplasm)
   Genes: KPNIH21_RS13870 or KPNIH21_RS24245 or WP_004151639.1 or KPNIH21_RS18960 or KPNIH21_RS08145 or KPNIH21_RS14775

6. acetyl-CoA C-acyltransferase (tetradecanoyl-CoA) (r), EC 2.3.1.16
   Acetyl-CoA + Tetradecanoyl-CoA (n-C14:0CoA) ⇌ 3-oxopalmitoyl-CoA(4-) + CoA  (cytoplasm)
   Genes: KPNIH21_RS13870 or KPNIH21_RS24245 or WP_004151639.1 or KPNIH21_RS18960 or KPNIH21_RS08145 or KPNIH21_RS14775

7. O-Acylcarnitine acylhydrolase
   H2O + O-Acylcarnitine ⇌ R total + L-Carnitine + H+  (cytoplasm)
   Genes: WP_002886900.1 or KPNIH21_RS27505 or WP_002895166.1

8. Acylcoa Hydrolase, Cis, Cis-11, 14-Eicosadienoyl Coenzyme A
   cis,cis-11,14-eicosadienoyl-CoA + H2O → CoA + Cis,Cis-11,14-Eicosadienoic Acid + H+  (cytoplasm)
   Genes: KPNIH21_RS25810 or WP_004151123.1

9. (13Z,16Z)-Docosadi-13,16-enoyl-CoA hydrolase
   (13Z,16Z)-Docosadi-13,16-enoyl-CoA + H2O ⇌ CoA + 13,16-Docosadienoic acid + 2 H+  (cytoplasm)
   Genes: WP_004151123.1 or KPNIH21_RS25810

10. fatty-acyl-ACP hydrolase, EC 3.1.2.21
   H2O + Octanoyl-ACP (n-C8:0ACP) → acyl carrier protein + H+ + octanoate (n-C8:0)  (cytoplasm)
   Genes: WP_004151123.1 or KPNIH21_RS25810

11. Acetyl Coenzyme A Acp Transacylase, EC 2.3.1.38
   acyl carrier protein + Acetyl-CoA ⇌ Acetyl-ACP + CoA  (cytoplasm)
   Genes: (KPNIH21_RS21485 or KPNIH21_RS12310) and KPNIH21_RS21505

12. fatty-acyl-ACP hydrolase
   Decanoyl-ACP (n-C10:0ACP) + H2O ⇌ acyl carrier protein + caprate + H+  (cytoplasm)
   Genes: KPNIH21_RS25810 or WP_004151123.1

13. Malonyl Coenzyme A-Acp Transacylase, EC 2.3.1.85
   acyl carrier protein + Malonyl-CoA ⇌ CoA + Malonyl-[acyl-carrier protein]  (cytoplasm)
   Genes: WP_002899289.1 or KPNIH21_RS05620 or KPNIH21_RS21500

14. (3S)-3-Hydroxyacyl-CoA:NAD+ oxidoreductase
   (S)-3-Hydroxyacyl-CoA + NAD+ ⇌ 3-Oxoacyl-CoA + H+ + NADH  (cytoplasm)
   Genes: KPNIH21_RS08150 or KPNIH21_RS24240 or WP_071526697.1

15. (S)-3-Hydroxybutanoyl-CoA:NADP+ oxidoreductase
   3-Hydroxybutanoyl-CoA + NADP+ ⇌ Acetoacetyl-CoA + 2 H+ + NADPH  (cytoplasm)
   Genes: KPNIH21_RS24240 or WP_004151181.1

16. Palmitoyl Coenzyme A Hydrolase, EC 3.1.2.2
   clupanodonyl CoA + H2O → clupanodonic acid + CoA + H+  (cytoplasm)
   Genes: KPNIH21_RS25810 or WP_004151123.1

17. Palmitoyl Coenzyme A Hydrolase, EC 3.1.2.2
   11Z,14Z,17Z-Eicosatrienoyl Coenzyme A + H2O → 11,14,17-Eicosatrienoic acid + CoA + H+  (cytoplasm)
   Genes: KPNIH21_RS25810 or WP_004151123.1

18. Palmitoyl Coenzyme A Hydrolase, EC 3.1.2.2
   adrenyl coenzyme A + H2O → adrenic acid + CoA + H+  (cytoplasm)
   Genes: KPNIH21_RS25810 or WP_004151123.1

19. (9S,10S)-10-hydroxy-9-(phosphonooxy)octadecanoate phosphohydrolase
   H2O + (9S,10S)-10-Hydroxy-9-(phosphonooxy)octadecanoate ⇌ (9S,10S)-9,10-Dihydroxyoctadecanoate + H+ + phosphate  (cytoplasm)
   Genes: WP_004151656.1

20. Palmitoyl-CoA:retinol O-acyltransferase
   O2 + Palmitoyl-CoA (n-C16:0CoA) + All-trans-Retinol → Retinyl Palmitate + CoA + H2O  (cytoplasm)
   Genes: WP_002913722.1 or KPNIH21_RS26280 or WP_002913196.1

Genes: KPNIH21_RS14775, WP_004151639.1, KPNIH21_RS18960, KPNIH21_RS08145, KPNIH21_RS24245, KPNIH21_RS13870, WP_002916052.1, WP_002913358.1, WP_004151558.1, KPNIH21_RS19915, WP_004151578.1, WP_004151182.1, WP_004152058.1, WP_002886900.1, KPNIH21_RS27505, WP_002895166.1, KPNIH21_RS21485, KPNIH21_RS12310, KPNIH21_RS21505, KPNIH21_RS25810, WP_004151123.1, KPNIH21_RS08150, KPNIH21_RS24240, WP_071526697.1, WP_004151181.1, WP_004151656.1, WP_002899289.1, KPNIH21_RS05620, KPNIH21_RS21500, WP_002913722.1, KPNIH21_RS26280, WP_002913196.1

Subsystem: Fatty acid oxidation